Tryptophan metabolism in an organism that the file does not name
Subsystem of ecKmarx (ecModels, model), a genome-scale metabolic model of an organism that the file does not name. It holds 12 reactions and 7 genes.

1. Indole-3-acetamide amidohydrolase (r_0807), EC 3.5.1.4
   (indol-3-yl)acetamide + H2O -> ammonium + indole-3-acetate  (cytoplasm)
   Genes: KLMA_50328 or amdS or amdS or amdS

2. substrate,reduced-flaboprotein:oxygen oxidoreductase (RH-hydroxylating or -epoxidizing) (r_0812), EC 1.14.14.1
   melatonin + oxygen + reduced flavoprotein -> 6-hydroxymelatonin + H2O + oxidized flavoprotein  (cytoplasm)
   Genes: DIT2

3. substrate,reduced-flaboprotein:oxygen oxidoreductase (RH-hydroxylating or -epoxidizing) (r_0813), EC 1.14.14.1
   melatonin + oxygen + reduced flavoprotein -> 6-hydroxymelatonin + H2O + oxidized flavoprotein  (endoplasmic Reticulum)
   Genes: DIT2

4. 3-Hydroxy-L-kynurenine:2-oxoglutarate aminotransferase (r_0805), EC 2.6.1.7
   2-oxoglutarate + 3-hydroxy-L-kynurenine -> 4-(2-amino-3-hydroxyphenyl)-2,4-dioxobutanoate + L-glutamate  (cytoplasm)
   Genes: BNA3

5. L-Kynurenine:2-oxoglutarate aminotransferase (reversible) (r_0808_REV), EC 2.6.1.7
   4-(2-aminophenyl)-2,4-dioxobutanoate + L-glutamate -> 2-oxoglutarate + H+ + L-kynurenine  (cytoplasm)
   Genes: BNA3

6. L-Kynurenine:2-oxoglutarate aminotransferase (r_0808), EC 2.6.1.7
   2-oxoglutarate + H+ + L-kynurenine -> 4-(2-aminophenyl)-2,4-dioxobutanoate + L-glutamate  (cytoplasm)
   Genes: BNA3

7. L-Tryptophan:2-oxoglutarate aminotransferase (reversible) (r_0810_REV), EC 2.6.1.27
   indole-3-pyruvate + L-glutamate -> 2-oxoglutarate + L-tryptophan  (cytoplasm)
   Genes: ARO8 or ARO8

8. L-Tryptophan:2-oxoglutarate aminotransferase (r_0810), EC 2.6.1.27
   2-oxoglutarate + L-tryptophan -> indole-3-pyruvate + L-glutamate  (cytoplasm)
   Genes: ARO8 or ARO8

9. L-Tryptophan -tRNA(Trp) ligase (AMP-forming) (r_0811), EC 6.1.1.2
   ATP + L-tryptophan + tRNA(Trp), cytoplasmic -> AMP + diphosphate + Trp-tRNA(Trp)  (cytoplasm)
   Genes: MSW1 or WRS1

10. 3-Hydroxy-L-kynurenine:2-oxoglutarate aminotransferase (r_0806), EC 2.6.1.7
   2-oxoglutarate + 3-hydroxy-L-kynurenine -> 4-(2-amino-3-hydroxyphenyl)-2,4-dioxobutanoate + L-glutamate  (mitochondrion)
   Genes: BNA3

11. L-Kynurenine:2-oxoglutarate aminotransferase (reversible) (r_0809_REV), EC 2.6.1.7
   4-(2-aminophenyl)-2,4-dioxobutanoate + L-glutamate -> 2-oxoglutarate + H+ + L-kynurenine  (mitochondrion)
   Genes: BNA3

12. L-Kynurenine:2-oxoglutarate aminotransferase (r_0809), EC 2.6.1.7
   2-oxoglutarate + H+ + L-kynurenine -> 4-(2-aminophenyl)-2,4-dioxobutanoate + L-glutamate  (mitochondrion)
   Genes: BNA3

Genes: BNA3, KLMA_50328, amdS, ARO8, MSW1, WRS1, DIT2